One subsystem of LF_bin_28_pep (JianfengLiu1/Biohydrogen_GEMs_iMeta), a genome-scale metabolic model of an organism or community that the file does not name: 4 reactions and 1 gene.
The model file names no subsystems; reactions are grouped by the subsystem or pathway that their identifiers have in BiGG, VMH, KEGG or MetaCyc, so a group may be only a fragment of its pathway.

1. 2-methylpropanoyl-CoA enzyme N6-dihydrolipoyllysine
   Dihydrolipoamide + Isobutyryl-CoA ⇌ S-(2-Methylpropanoyl)-dihydrolipoamide + CoA + H+  (cytosol)

2. BKDA2
   3-Methyl-2-oxobutanoate + Lipoamide → S-(2-Methylpropanoyl)-dihydrolipoamide + CO2  (cytosol)

3. NAD diphosphatase, peroxisomal
   H2O + NAD+ ⇌ AMP + NMN + 2 H+  (cytosol)
   Genes: LF_bin_28_GM000979

4. Hydroxypyruvate reductase (NADH)
   (R)-Glycerate + NAD+ → Hydroxypyruvate + H+ + NADH  (cytosol)

Subsystem: Lipid Metabolism